One subsystem of AGORA 1.03 Bacteroides ovatus ATCC 8483, a genome-scale metabolic model of Bacteroides ovatus ATCC 8483: 30 reactions and 19 genes.

- N-Acetyl-D-muramoyl-L-alanine + Water => N-Acetyl-D-muramoate + L-alanine in the cytosol. N-acetylmuramoyl-L-alanine amidase (EC 3.5.1.28), encoded by 411476.11.peg.445.
- L-alanine + ATP + UDP-N-acetylmuramate => ADP + proton + hydrogenphosphate + UDP-N-acetylmuramoyl-L-alanine in the cytosol. UDP-N-acetylmuramoyl-L-alanine synthetase (EC 6.3.2.8), encoded by 411476.11.peg.2065.
- ATP + D-Glutamate + UDP-N-acetylmuramoyl-L-alanine => ADP + proton + hydrogenphosphate + UDP-N-acetylmuramoyl-L-alanyl-D-glutamate in the cytosol. UDP-N-acetylmuramoyl-L-alanyl-D-glutamate synthetase (EC 6.3.2.9), encoded by 411476.11.peg.2062.
- meso-2,6-Diaminoheptanedioate + ATP + UDP-N-acetylmuramoyl-L-alanyl-D-glutamate => ADP + proton + hydrogenphosphate + UDP-N-acetylmuramoyl-L-alanyl-D-gamma-glutamyl-meso-2,6-diaminopimelate in the cytosol. UDP-N-acetylmuramoyl-L-alanyl-D-glutamyl-meso-2,6-diaminopimelate synthetase (EC 6.3.2.13), encoded by 411476.11.peg.2059.
- D-Alanyl-D-alanine + ATP + UDP-N-acetylmuramoyl-L-alanyl-D-gamma-glutamyl-meso-2,6-diaminopimelate => ADP + proton + hydrogenphosphate + UDP-N-acetylmuramoyl-L-alanyl-D-glutamyl-meso-2,6-diaminopimeloyl-D-alanyl-D-alanine in the cytosol. UDP-N-acetylmuramoyl-L-alanyl-D-glutamyl-meso-2,6-diaminopimeloyl-D-alanyl-D-alanine synthetase (EC 6.3.2.10), encoded by 411476.11.peg.2936 or 411476.11.peg.4153.
- Undecaprenyl phosphate + UDP-N-acetylmuramoyl-L-alanyl-D-glutamyl-meso-2,6-diaminopimeloyl-D-alanyl-D-alanine => Undecaprenyl-diphospho-N-acetylmuramoyl-L-alanyl-D-glutamyl-meso-2,6-diaminopimeloyl-D-alanyl-D-alanine + UMP in the cytosol. phospho-N-acetylmuramoyl-pentapeptide-transferase (meso-2,6-diaminopimelate) (EC 2.7.8.13), encoded by 411476.11.peg.2060.
- UDP-N-acetyl-alpha-D-glucosamine(2-) + Undecaprenyl-diphospho-N-acetylmuramoyl-L-alanyl-D-glutamyl-meso-2,6-diaminopimeloyl-D-alanyl-D-alanine => proton + Undecaprenyl-diphospho-N-acetylmuramoyl-(N-acetylglucosamine)-L-ala-D-glu-meso-2,6-diaminopimeloyl-D-ala-D-ala + UDP in the cytosol. UDP-N-acetylglucosamine-N-acetylmuramyl-(pentapeptide)pyrophosphoryl-undecaprenol N-acetylglucosamine transferase (EC 2.4.1.227), encoded by 411476.11.peg.2064.
- ATP + Ammonium + Undecaprenyl-diphospho-N-acetylmuramoyl-(N-acetylglucosamine)-L-ala-D-glu-meso-2,6-diaminopimeloyl-D-ala-D-ala => ADP + proton + hydrogenphosphate + Undecaprenyl-diphospho-N-acetylmuramoyl-(N-acetylglucosamine)-L-alanyl-D-glutaminyl-meso-2,6-diaminopimeloyl-D-alanyl-D-alanine in the cytosol. glutamine synthetase (uaagmda) (EC 6.3.1.2), encoded by 411476.11.peg.252.
- Peptidoglycan polymer (n-1 subunits) + proton + Undecaprenyl-diphospho-N-acetylmuramoyl-(N-acetylglucosamine)-L-ala-D-glu-meso-2,6-diaminopimeloyl-D-ala-D-ala => Peptidoglycan polymer (n subunits) + carbon dioxide + Undecaprenyl diphosphate in the cytosol. Peptidoglycan subunit synthesis, encoded by 411476.11.peg.1156 or 411476.11.peg.549.
- Water + Undecaprenyl diphosphate => proton + hydrogenphosphate + Undecaprenyl phosphate in the cytosol. undecaprenyl-diphosphatase, encoded by 411476.11.peg.2458.
- UDP-N-acetyl-alpha-D-glucosamine(2-) + Undecaprenyl phosphate => UMP + Undecaprenyl diphospho N-acetyl-glucosamine in the cytosol. UDP-N-acetylglucosamine:undecaprenylphosphate N-acetylglucosamine -1-phosphate transferase, encoded by 411476.11.peg.3185 or 411476.11.peg.9.
- UDP-N-acetylmuramoyl-L-alanyl-gamma-D-glutamyl-L-lysyl-D-alanyl-D-alanine + Undecaprenyl phosphate => Undecaprenyl-diphospho-N-acetylmuramoyl-L-alanyl-gamma-D-glutamyl-L-lysyl-D-alanyl-D-alanine + UMP in the cytosol. phospho-N-acetylmuramoyl-pentapeptide-transferase (gamma-glutamate) (EC 2.7.8.13), encoded by 411476.11.peg.2060.
- Undecaprenyl-diphospho-N-acetylmuramoyl-L-alanyl-gamma-D-glutamyl-L-lysyl-D-alanyl-D-alanine + UDP-N-acetyl-alpha-D-glucosamine(2-) => proton + Undecaprenyl-diphospho-N-acetylmuramoyl-(N-acetylglucosamine)-L-alanyl-gamma-D-glutamyl-L-lysyl-D-alanyl-D-alanine + UDP in the cytosol. UDP-N-acetylglucosamine-N-acetylmuramyl-(pentapeptide)pyrophosphoryl-undecaprenol N-acetylglucosamine transferase (EC 2.4.1.227), encoded by 411476.11.peg.2064.
- ATP + Ammonium + Undecaprenyl-diphospho-N-acetylmuramoyl-(N-acetylglucosamine)-L-alanyl-gamma-D-glutamyl-L-lysyl-D-alanyl-D-alanine => ADP + proton + hydrogenphosphate + Undecaprenyl-diphospho-N-acetylmuramoyl-(N-acetylglucosamine)-L-alanyl-D-isoglutaminyl-L-lysyl-D-alanyl-D-alanine in the cytosol. glutamine synthetase (uaaGgla) (EC 6.3.1.2, 6.3.5.-), encoded by 411476.11.peg.252.
- Acetyl-CoA + D-Glucosamine 1-phosphate => N-Acetyl-D-glucosamine 1-phosphate + Coenzyme A + proton in the cytosol. glucosamine-1-phosphate N-acetyltransferase (EC 2.3.1.157, 2.3.1.4), encoded by 411476.11.peg.3228.
- ATP + Ammonium + Undecaprenyl-diphospho-N-acetylmuramoyl-(N-acetylglucosamine)-L-alanyl-D-glutamyl-L-lysyl-D-alanyl-D-alanine => ADP + proton + hydrogenphosphate + Undecaprenyl-diphospho-N-acetylmuramoyl-(N-acetylglucosamine)-L-alanyl-D-glutaminyl-L-lysyl-D-alanyl-D-alanine in the cytosol. glutamine synthetase (uaaAgld) (EC 6.3.1.2), encoded by 411476.11.peg.252.
- D-Glucosamine 1-phosphate <=> D-Glucosamine 6-phosphate in the cytosol. phosphoglucosamine mutase (EC 5.4.2.10), encoded by 411476.11.peg.1459.
- dTDP-4-dehydro-6-deoxy-alpha-D-glucose(2-) => dTDP-4-dehydro-6-deoxy-L-mannose(2-) in the cytosol. DTDP-4-Dehydrorhamnose 3, 5-Epimerase (EC 5.1.3.13), encoded by 411476.11.peg.287.
- Myristoyllipoteichoic acid (n=24), linked, unsubstituted + 24 UDP-N-acetyl-alpha-D-glucosamine(2-) <=> 24 proton + Myristoyllipoteichoic acid (n=24), linked, N-acetyl-D-glucosamine + 24 UDP in the cytosol. myristoyl-lipoteichoic acid synthesis (n=24), linked, N-acetylglucosamine substituted, encoded by 411476.11.peg.3185 or 411476.11.peg.9.
- Palmitoyllipoteichoic acid (n=24), linked, unsubstituted + 24 UDP-N-acetyl-alpha-D-glucosamine(2-) <=> 24 proton + Palmitoyllipoteichoic acid (n=24), linked, N-acetyl-D-glucosamine + 24 UDP in the cytosol. palmitoyl-lipoteichoic acid synthesis (n=24), linked, N-acetylglucosamine substituted, encoded by 411476.11.peg.3185 or 411476.11.peg.9.
- Stearoyllipoteichoic acid (n=24), linked, unsubstituted + 24 UDP-N-acetyl-alpha-D-glucosamine(2-) <=> 24 proton + Stearoyllipoteichoic acid (n=24), linked, N-acetyl-D-glucosamine + 24 UDP in the cytosol. stearoyl-lipoteichoic acid synthesis (n=24), linked, N-acetylglucosamine substituted, encoded by 411476.11.peg.3185 or 411476.11.peg.9.
- Anteisopentadecanoyllipoteichoic acid (n=24), linked, unsubstituted + 24 UDP-N-acetyl-alpha-D-glucosamine(2-) <=> Anteisopentadecanoyllipoteichoic acid (n=24), linked, N-acetyl-D-glucosamine + 24 proton + 24 UDP in the cytosol. anteisopentadecanoyl-lipoteichoic acid synthesis (n=24), linked, N-acetylglucosamine substituted, encoded by 411476.11.peg.3185 or 411476.11.peg.9.
- Anteisoheptadecanoyllipoteichoic acid (n=24), linked, unsubstituted + 24 UDP-N-acetyl-alpha-D-glucosamine(2-) <=> Anteisoheptadecanoyllipoteichoic acid (n=24), linked, N-acetyl-D-glucosamine + 24 proton + 24 UDP in the cytosol. anteisoheptadecanoyl-lipoteichoic acid synthesis (n=24), linked, N-acetylglucosamine substituted, encoded by 411476.11.peg.3185 or 411476.11.peg.9.
- Isotetradecanoyllipoteichoic acid (n=24), linked, unsubstituted + 24 UDP-N-acetyl-alpha-D-glucosamine(2-) <=> 24 proton + Isotetradecanoyllipoteichoic acid (n=24), linked, N-acetyl-D-glucosamine + 24 UDP in the cytosol. isotetradecanoyl-lipoteichoic acid synthesis (n=24), linked, N-acetylglucosamine substituted, encoded by 411476.11.peg.3185 or 411476.11.peg.9.
- Isopentadecanoyllipoteichoic acid (n=24), linked, unsubstituted + 24 UDP-N-acetyl-alpha-D-glucosamine(2-) <=> 24 proton + Isopentadecanoyllipoteichoic acid (n=24), linked, N-acetyl-D-glucosamine + 24 UDP in the cytosol. isopentadecanoyl-lipoteichoic acid synthesis (n=24), linked, N-acetylglucosamine substituted, encoded by 411476.11.peg.3185 or 411476.11.peg.9.
- Isohexadecanoyllipoteichoic acid (n=24), linked, unsubstituted + 24 UDP-N-acetyl-alpha-D-glucosamine(2-) <=> 24 proton + Isohexadecanoyllipoteichoic acid (n=24), linked, N-acetyl-D-glucosamine + 24 UDP in the cytosol. isohexadecanoyl-lipoteichoic acid synthesis (n=24), linked, N-acetylglucosamine substituted, encoded by 411476.11.peg.3185 or 411476.11.peg.9.
- Isoheptadecanoyllipoteichoic acid (n=24), linked, unsubstituted + 24 UDP-N-acetyl-alpha-D-glucosamine(2-) <=> 24 proton + Isoheptadecanoyllipoteichoic acid (n=24), linked, N-acetyl-D-glucosamine + 24 UDP in the cytosol. isoheptadecanoyl-lipoteichoic acid synthesis (n=24), linked, N-acetylglucosamine substituted, encoded by 411476.11.peg.3185 or 411476.11.peg.9.
- proton + Nicotinamide adenine dinucleotide phosphate - reduced + UDP-N-acetyl-3-O-(1-carboxyvinyl)-D-glucosamine => Nicotinamide adenine dinucleotide phosphate + UDP-N-acetylmuramate in the cytosol. UDP-N-acetylenolpyruvoylglucosamine reductase (EC 1.3.1.98), encoded by 411476.11.peg.1234.
- Farnesyl diphosphate + 8 Isopentenyl diphosphate => 8 Diphosphate + Undecaprenyl diphosphate in the cytosol. Undecaprenyl diphosphate synthase (EC 2.5.1, 2.5.1.31, 2.5.1.), no gene assigned.
- 2-Octaprenyl-6-methoxy-1,4-benzoquinone + S-Adenosyl-L-methionine => 2-Octaprenyl-3-methyl-6-methoxy-1,4-benzoquinone + S-Adenosyl-L-homocysteine + proton in the cytosol. URFGTT (EC 2.1.1.163, 2.1.1.201), encoded by 411476.11.peg.4304.

Genes: 411476.11.peg.3185, 411476.11.peg.9, 411476.11.peg.445, 411476.11.peg.3228, 411476.11.peg.252, 411476.11.peg.2060, 411476.11.peg.1156, 411476.11.peg.549, 411476.11.peg.1459, 411476.11.peg.287, 411476.11.peg.2059, 411476.11.peg.2064, 411476.11.peg.2062, 411476.11.peg.2065, 411476.11.peg.1234, 411476.11.peg.2458, 411476.11.peg.2936, 411476.11.peg.4153, 411476.11.peg.4304

Subsystem: Cell wall biosynthesis